One subsystem of GCA_002925905.1 (dienerlab/2026_strain_course), a genome-scale metabolic model of an organism or community that the file does not name: 8 reactions and 5 genes.

- 2-Oxoglutarate + Ornithine ⇌ L-Glutamate + L-Glutamate5-semialdehyde in the cytosol. L-Ornithine:2-oxo-acid aminotransferase (EC 2.6.1.13), encoded by PRDB01000004_1_130. KEGG R00667; MetaNetX MNXR102220.
- H2O + NAD + L-Glutamate5-semialdehyde → 2 H+ + NADH + L-Glutamate in the cytosol. L-Glutamate 5-semialdehyde:NAD+ oxidoreductase (EC 1.2.1.88), encoded by PRDB01000001_1_880 or PRDB01000007_1_26 or PRDB01000007_1_68 or PRDB01000011_1_170. KEGG R00245; MetaNetX MNXR103352.
- 2-Oxoglutarate + Ornithine → H2O + H+ + L-Glutamate + 3,4-Dihydro-2H-Pyrrole-2-carboxylate in the cytosol. L-ornithine:2-oxoglutarate aminotransferase (EC 2.6.1.13), encoded by PRDB01000004_1_130. KEGG R00668; MetaNetX MNXR106635.
- 2 H2O + NAD + 1-Pyrroline-5-carboxylate → H+ + NADH + L-Glutamate in the cytosol. (S)-1-pyrroline-5-carboxylate:NAD+ oxidoreductase (EC 1.2.1.88), encoded by PRDB01000001_1_880 or PRDB01000007_1_26 or PRDB01000007_1_68 or PRDB01000011_1_170. KEGG R00707; MetaNetX MNXR102301.
- 2 H2O + NADP + 1-Pyrroline-5-carboxylate → H+ + NADPH + L-Glutamate in the cytosol. (S)-1-pyrroline-5-carboxylate:NADP+ oxidoreductase (EC 1.2.1.88), encoded by PRDB01000001_1_880 or PRDB01000007_1_26 or PRDB01000007_1_68 or PRDB01000011_1_170. KEGG R00708; MetaNetX MNXR106651.
- 2 H2O + NAD + 3-Hydroxy-L-1-pyrroline-5-carboxylate ⇌ H+ + NADH + 4-Hydroxy-L-glutamate in the cytosol. L-1-Pyrroline-3-hydroxy-5-carboxylate:NAD+ oxidoreductase (EC 1.2.1.88), encoded by PRDB01000001_1_880 or PRDB01000007_1_26 or PRDB01000007_1_68 or PRDB01000011_1_170.
- 2 H2O + NADP + 3-Hydroxy-L-1-pyrroline-5-carboxylate ⇌ H+ + NADPH + 4-Hydroxy-L-glutamate in the cytosol. L-1-Pyrroline-3-hydroxy-5-carboxylate:NADP+ oxidoreductase (EC 1.2.1.88), encoded by PRDB01000001_1_880 or PRDB01000007_1_26 or PRDB01000007_1_68 or PRDB01000011_1_170.
- 2 H+ + NADH + 4-Hydroxy-L-glutamate ⇌ H2O + NAD + L-4-Hydroxyglutamatesemialdehyde in the cytosol. L-erythro-4-Hydroxyglutamate:NAD+ oxidoreductase (EC 1.2.1.88), encoded by PRDB01000001_1_880 or PRDB01000007_1_26 or PRDB01000007_1_68 or PRDB01000011_1_170.

Genes: PRDB01000001_1_880, PRDB01000007_1_26, PRDB01000007_1_68, PRDB01000011_1_170, PRDB01000004_1_130

Subsystem: L-arginine degradation I (arginase pathway)